SRR9220742.asm1 (Gibbons-Lab/2021_microbiome_course_data): Starch and sucrose metabolism
Organism: an organism or community that the file does not name
12 reactions and 11 genes.
The model file names no subsystems; reactions are grouped by the subsystem or pathway that their identifiers have in BiGG, VMH, KEGG or MetaCyc, so a group may be only a fragment of its pathway.

reaction | equation | compartment | EC | gene rule | PMID
Beta-glucosidase | Cellobiose + H2O ⇌ 2 D-Glucose | cytosol | 3.2.1.21, 3.2.1.74 | k141_19_425 or k141_21_28 or k141_21_37 | -
Maltose 6  phosphate glucosidase | H2O + Maltose 6'-phosphate ⇌ D-Glucose 6-phosphate + D-Glucose | cytosol | 3.2.1.122 | k141_19_425 | -
FFSD_2 | H2O + Sucrose 6-phosphate → Beta-D-fructose + D-Glucose 6-phosphate | cytosol | - | k141_31_221 | -
Glycogen synthase  ADPGlc   4 units | 4 ADPglucose → 4 ADP + Glycogen 4 units linear glucan + 4 H+ | cytosol | - | - | -
1 4 alpha glucan branching enzyme  glyg4n   bglyg4n | Glycogen 4 units linear glucan → Branching glycogen 4 units | cytosol | - | k141_23_372 | -
Glycogen debranching enzyme  bglyg4n   glyg4n | Branching glycogen 4 units → Glycogen 4 units linear glucan | cytosol | - | k141_23_339 | -
Isoamylase | Branching glycogen 4 units + H2O → Maltotetraose | cytosol | - | k141_23_339 | -
RXN-12960 | ATP + Maltose ⇌ ADP + H+ + Alpha-maltose 1-phosphate | cytosol | - | k141_12_6 | -
Maltosyltransferase  4 units specific | 2 Alpha-maltose 1-phosphate → Glycogen 4 units linear glucan + 2 Phosphate | cytosol | - | k141_29_35 | -
Alpha glucosidase | H2O + Maltose → 2 D-Glucose | cytosol | 3.2.1.20 | k141_12_6 or k141_15_10 | -
MNXR86162 | Maltose + Phosphate → H2O + Maltose 6'-phosphate | cytosol | - | k141_19_459 | -
PGMT_2 | Beta D Glucose 1 phosphate → D-Glucose 6-phosphate | cytosol | - | k141_23_33 | -

Genes: k141_19_425, k141_21_28, k141_21_37, k141_31_221, k141_23_372, k141_23_339, k141_12_6, k141_15_10, k141_29_35, k141_19_459, k141_23_33